Streptomycin biosynthesis in Pseudomonas citronellolis
Subsystem of Pseudomonas_citronellolis_P3B5_SEED_model (roschlec/phdproject), a genome-scale metabolic model of Pseudomonas citronellolis. It holds 6 reactions and 8 genes.
The model file names no subsystems; reactions are grouped by the subsystem or pathway that their identifiers have in BiGG, VMH, KEGG or MetaCyc, so a group may be only a fragment of its pathway.

1. dTTP:alpha-D-glucose-1-phosphate thymidylyltransferase, EC 2.7.7.24
   Glucose-1-phosphate + TTP <-> PPi + dTDPglucose  (cytosol_0)
   Genes: fig|53408.12.peg.694 or fig|53408.12.peg.5891

2. dTDPglucose 4,6-hydro-lyase, EC 4.2.1.46
   dTDPglucose -> H2O + dTDP-4-oxo-6-deoxy-D-glucose  (cytosol_0)
   Genes: fig|53408.12.peg.5889

3. dTDP-4-dehydro-6-deoxy-D-glucose 3,5-epimerase, EC 5.1.3.13
   dTDP-4-oxo-6-deoxy-D-glucose <-> dTDP-4-oxo-L-rhamnose  (cytosol_0)
   Genes: fig|53408.12.peg.5892

4. dTDP-6-deoxy-L-mannose:NADP+ 4-oxidoreductase, EC 1.1.1.133
   NADP + dTDP-rhamnose <-> NADPH + H+ + dTDP-4-oxo-L-rhamnose  (cytosol_0)
   Genes: (fig|53408.12.peg.845 or fig|53408.12.peg.5890) or (fig|53408.12.peg.5890 or fig|53408.12.peg.845)

5. 1D myo Inositol 3 phosphate phosphohydrolase, EC 3.1.3.25
   H2O + Inositol 3-phosphate -> Phosphate + L-Inositol  (cytosol_0)
   Genes: fig|53408.12.peg.4970

6. ATP:D-glucose 6-phosphotransferase, EC 2.7.1.1, 2.7.1.2
   ATP + D-Glucose <-> ADP + H+ + D-glucose-6-phosphate  (cytosol_0)
   Genes: fig|53408.12.peg.1673